One subsystem of AGORA2 Bifidobacterium dentium ATCC 27678, a genome-scale metabolic model of Bifidobacterium dentium ATCC 27678, version 2.01: 4 reactions and 7 genes.

reaction | equation | compartment | EC | gene rule | PMID
Acetoacetyl Coenzyme A:Acetate Coa-Transferase | Acetoacetate + ATP + CoA → Acetoacetyl-CoA + AMP + Diphosphate | cytosol | 6.2.1.16 | 6666666.58910.peg.1072 or 6666666.58910.peg.1756 or 6666666.58910.peg.1911 or 6666666.58910.peg.1761 | -
2-Oxobutanoate formate lyase | 2-Oxobutanoate + CoA → Formate + Propanoyl-CoA | cytosol | 2.3.1.54 | 6666666.58910.peg.1590 | -
Phosphate acetyltransferase | phosphate + Propanoyl-CoA → CoA + Propanoyl phosphate | cytosol | 2.3.1.8 | 6666666.58910.peg.1949 | -
Propionate kinase | ADP + Propanoyl phosphate ⇌ ATP + Propionate | cytosol | 2.7.2.1 | 6666666.58910.peg.1948 | -

Subsystem: Propanoate metabolism